A KEGG organism pathway
Organism: Campylobacter jejuni subsp. jejuni IA3902 (Prokaryotes > Bacteria > Campylobacterota > Campylobacter) (part 3 of 5)
The steps and any description are KEGG's general ones. This genome's genes are matched to them by orthology.

## Reaction sequence 40 (genes listed for only part of it)
(4) Oxaloacetate <=> (S)-Malate. Reaction R00342 (mdh), as in step 10 of reaction sequence 39.
(5) (S)-Malate <=> Fumarate. Reaction R01082 (fumC), as in step 9 of reaction sequence 39.
(6) Fumarate <=> Succinate. Reaction R02164 (frdA, sdhB, frdB, frdC), as in step 8 of reaction sequence 39.
(7) Succinate <=> Succinyl-CoA. Reaction R00405 (sucD, sucC), as in step 7 of reaction sequence 39.
(8) Succinyl-CoA <=> 2-Oxoglutarate. Reaction R01197 (oorA, oorB, oorD, oorC), as in the alternative to steps 4-5 of reaction sequence 39.
(9) 2-Oxoglutarate <=> Isocitrate. Reaction R00267 (icd), as in step 3 of reaction sequence 11.
(10) Isocitrate <=> cis-Aconitate. Reaction R01900 (acnB), as in step 2 of reaction sequence 11.
(11) cis-Aconitate <=> Citrate. Reaction R01325 (acnB), as in step 2 of reaction sequence 11.
(12) Citrate <=> (3S)-Citryl-CoA. Reaction R01322. No gene is listed for this step.
(13) (3S)-Citryl-CoA <=> Oxaloacetate + Acetyl-CoA. Reaction R00354. No gene is listed for this step.

## Reaction sequence 41 (genes listed for only part of it)
(1) 5-Phospho-alpha-D-ribose 1-diphosphate + L-Glutamine <=> 5-Phosphoribosylamine. 5-Phosphoribosylamine + Diphosphate + L-Glutamate <=> L-Glutamine + 5-Phospho-alpha-D-ribose 1-diphosphate + H2O (R01072, EC 2.4.2.14). Catalysed by amidophosphoribosyltransferase: purF (CJSA_0186).
(2) 5-Phosphoribosylamine <=> 5'-Phosphoribosylglycinamide. ATP + 5-Phosphoribosylamine + Glycine <=> ADP + Orthophosphate + 5'-Phosphoribosylglycinamide (R04144, EC 6.3.4.13). Catalysed by phosphoribosylamine---glycine ligase: purD (CJSA_1189).
(3) 5'-Phosphoribosylglycinamide <=> 5'-Phosphoribosyl-N-formylglycinamide. 10-Formyltetrahydrofolate + 5'-Phosphoribosylglycinamide <=> Tetrahydrofolate + 5'-Phosphoribosyl-N-formylglycinamide (R04325, EC 2.1.2.2). Catalysed by phosphoribosylglycinamide formyltransferase 1: purN (CJSA_0177).
(4) 5'-Phosphoribosyl-N-formylglycinamide <=> 2-(Formamido)-N1-(5'-phosphoribosyl)acetamidine. ATP + 5'-Phosphoribosyl-N-formylglycinamide + L-Glutamine + H2O <=> ADP + Orthophosphate + 2-(Formamido)-N1-(5'-phosphoribosyl)acetamidine + L-Glutamate (R04463, EC 6.3.5.3). Catalysed by phosphoribosylformylglycinamidine synthase subunit PurS: purS (CJSA_0483); phosphoribosylformylglycinamidine synthase subunit PurQ / glutaminase: purQ (CJSA_0484); phosphoribosylformylglycinamidine synthase subunit PurL: purL (CJSA_0900).
(5) 2-(Formamido)-N1-(5'-phosphoribosyl)acetamidine <=> Aminoimidazole ribotide. ATP + 2-(Formamido)-N1-(5'-phosphoribosyl)acetamidine <=> ADP + Orthophosphate + Aminoimidazole ribotide (R04208, EC 6.3.3.1). Catalysed by phosphoribosylformylglycinamidine cyclo-ligase: purM (CJSA_1445).
(6) Aminoimidazole ribotide <=> 5-Carboxyamino-1-(5-phospho-D-ribosyl)imidazole. Reaction R07404. No gene is listed for this step.
(7) 5-Carboxyamino-1-(5-phospho-D-ribosyl)imidazole <=> 1-(5-Phospho-D-ribosyl)-5-amino-4-imidazolecarboxylate (R07405, EC 5.4.99.18). Catalysed by 5-(carboxyamino)imidazole ribonucleotide mutase: purE (CJSA_0666).
(8) 1-(5-Phospho-D-ribosyl)-5-amino-4-imidazolecarboxylate <=> 1-(5'-Phosphoribosyl)-5-amino-4-(N-succinocarboxamide)-imidazole. ATP + 1-(5-Phospho-D-ribosyl)-5-amino-4-imidazolecarboxylate + L-Aspartate <=> ADP + Orthophosphate + 1-(5'-Phosphoribosyl)-5-amino-4-(N-succinocarboxamide)-imidazole (R04591, EC 6.3.2.6). Catalysed by phosphoribosylaminoimidazole-succinocarboxamide synthase: purC (CJSA_0482).
(9) 1-(5'-Phosphoribosyl)-5-amino-4-(N-succinocarboxamide)-imidazole <=> 1-(5'-Phosphoribosyl)-5-amino-4-imidazolecarboxamide. 1-(5'-Phosphoribosyl)-5-amino-4-(N-succinocarboxamide)-imidazole <=> Fumarate + 1-(5'-Phosphoribosyl)-5-amino-4-imidazolecarboxamide (R04559, EC 4.3.2.2). Catalysed by adenylosuccinate lyase: purB.
(10) 1-(5'-Phosphoribosyl)-5-amino-4-imidazolecarboxamide <=> 1-(5'-Phosphoribosyl)-5-formamido-4-imidazolecarboxamide. 10-Formyltetrahydrofolate + 1-(5'-Phosphoribosyl)-5-amino-4-imidazolecarboxamide <=> Tetrahydrofolate + 1-(5'-Phosphoribosyl)-5-formamido-4-imidazolecarboxamide (R04560, EC 2.1.2.3). Catalysed by phosphoribosylaminoimidazolecarboxamide formyltransferase / IMP cyclohydrolase: purH (CJSA_0898).
(11) 1-(5'-Phosphoribosyl)-5-formamido-4-imidazolecarboxamide <=> IMP. IMP + H2O <=> 1-(5'-Phosphoribosyl)-5-formamido-4-imidazolecarboxamide (R01127, EC 3.5.4.10). Catalysed by phosphoribosylaminoimidazolecarboxamide formyltransferase / IMP cyclohydrolase: purH.

## Reaction sequence 42 (genes listed for only part of it)
(1) GTP <=> Formamidopyrimidine nucleoside triphosphate. Reaction R00428 (folE, CJSA_0669), as in step 1 of reaction sequence 9.
(2) Formamidopyrimidine nucleoside triphosphate <=> 2,5-Diaminopyrimidine nucleoside triphosphate. Reaction R05046 (folE, CJSA_0669), as in step 2 of reaction sequence 9.
(3) 2,5-Diaminopyrimidine nucleoside triphosphate <=> 2,5-Diamino-6-(5'-triphosphoryl-3',4'-trihydroxy-2'-oxopentyl)-amino-4-oxopyrimidine. Reaction R05048 (folE, CJSA_0669), as in step 3 of reaction sequence 9.
(4) 2,5-Diamino-6-(5'-triphosphoryl-3',4'-trihydroxy-2'-oxopentyl)-amino-4-oxopyrimidine <=> 7,8-Dihydroneopterin 3'-triphosphate. Reaction R04639 (folE, CJSA_0669), as in step 4 of reaction sequence 9.
(5) 7,8-Dihydroneopterin 3'-triphosphate <=> Dihydroneopterin phosphate. Reaction R04638. No gene is listed for this step.
(6) Dihydroneopterin phosphate <=> 7,8-Dihydroneopterin. Reaction R04621. No gene is listed for this step.
(7) 7,8-Dihydroneopterin <=> 6-(Hydroxymethyl)-7,8-dihydropterin. 7,8-Dihydroneopterin <=> Glycolaldehyde + 6-(Hydroxymethyl)-7,8-dihydropterin (R03504, EC 4.1.2.25). Catalysed by 7,8-dihydroneopterin aldolase/epimerase/oxygenase: folB (CJSA_0330).
(8) 6-(Hydroxymethyl)-7,8-dihydropterin <=> 6-Hydroxymethyl-7,8-dihydropterin diphosphate. ATP + 6-(Hydroxymethyl)-7,8-dihydropterin <=> AMP + 6-Hydroxymethyl-7,8-dihydropterin diphosphate (R03503, EC 2.7.6.3). Catalysed by 2-amino-4-hydroxy-6-hydroxymethyldihydropteridine diphosphokinase: folK (CJSA_0059).
(9) From the product of step 7: 6-(Hydroxymethyl)-7,8-dihydropterin <=> Dihydropteroate. 6-(Hydroxymethyl)-7,8-dihydropterin + 4-Aminobenzoate <=> Dihydropteroate + H2O (R03066, EC 2.5.1.15). Catalysed by dihydropteroate synthase: folP (CJSA_0553).
(10) From the product of step 8: 6-Hydroxymethyl-7,8-dihydropterin diphosphate <=> Dihydropteroate. 6-Hydroxymethyl-7,8-dihydropterin diphosphate + 4-Aminobenzoate <=> Diphosphate + Dihydropteroate (R03067, EC 2.5.1.15). Catalysed by dihydropteroate synthase: folP.
(11) Dihydropteroate <=> Dihydrofolate. ATP + Dihydropteroate + L-Glutamate <=> ADP + Orthophosphate + Dihydrofolate (R02237, EC 6.3.2.12, 6.3.2.17). Catalysed by dihydrofolate synthase / folylpolyglutamate synthase: folC (CJSA_1030).
(12) Dihydrofolate <=> Tetrahydrofolate. Reaction R00936 or R00939. No gene is listed for this step.

## Reaction sequence 43 (genes listed for only part of it)
(1) UDP-N-acetyl-alpha-D-glucosamine <=> UDP-3-O-(3-hydroxytetradecanoyl)-N-acetylglucosamine. (3R)-3-Hydroxytetradecanoyl-[acyl-carrier protein] + UDP-N-acetyl-alpha-D-glucosamine <=> Acyl-carrier protein + UDP-3-O-(3-hydroxytetradecanoyl)-N-acetylglucosamine (R04567, EC 2.3.1.129). Catalysed by UDP-N-acetylglucosamine acyltransferase: lpxA (CJSA_0251).
(2) UDP-3-O-(3-hydroxytetradecanoyl)-N-acetylglucosamine <=> UDP-3-O-(3-hydroxytetradecanoyl)-D-glucosamine. UDP-3-O-(3-hydroxytetradecanoyl)-N-acetylglucosamine + H2O <=> UDP-3-O-(3-hydroxytetradecanoyl)-D-glucosamine + Acetate (R04587, EC 3.5.1.108). Catalysed by UDP-3-O-[3-hydroxymyristoyl] N-acetylglucosamine deacetylase: lpxC (CJSA_0123).
(3) UDP-3-O-(3-hydroxytetradecanoyl)-D-glucosamine <=> UDP-2,3-bis(3-hydroxytetradecanoyl)glucosamine. UDP-3-O-(3-hydroxytetradecanoyl)-D-glucosamine + (3R)-3-Hydroxytetradecanoyl-[acyl-carrier protein] <=> UDP-2,3-bis(3-hydroxytetradecanoyl)glucosamine + Acyl-carrier protein (R04550, EC 2.3.1.191). Catalysed by UDP-3-O-[3-hydroxymyristoyl] glucosamine N-acyltransferase: lpxD (CJSA_0544).
(4) UDP-2,3-bis(3-hydroxytetradecanoyl)glucosamine <=> Lipid X. UDP-2,3-bis(3-hydroxytetradecanoyl)glucosamine + H2O <=> UMP + Lipid X (R04549, EC 3.6.1.54). Catalysed by UDP-2,3-diacylglucosamine hydrolase: CJSA_0262.
(5) UDP-2,3-bis(3-hydroxytetradecanoyl)glucosamine + Lipid X <=> Lipid A disaccharide. UDP-2,3-bis(3-hydroxytetradecanoyl)glucosamine + Lipid X <=> UDP + Lipid A disaccharide (R04606, EC 2.4.1.182). Catalysed by lipid-A-disaccharide synthase: lpxB (CJSA_0264).
(6) Lipid A disaccharide <=> 2,3,2'3'-Tetrakis(3-hydroxytetradecanoyl)-D-glucosaminyl-1,6-beta-D-glucosamine 1,4'-bisphosphate. ATP + Lipid A disaccharide <=> ADP + 2,3,2'3'-Tetrakis(3-hydroxytetradecanoyl)-D-glucosaminyl-1,6-beta-D-glucosamine 1,4'-bisphosphate (R04657, EC 2.7.1.130). Catalysed by tetraacyldisaccharide 4'-kinase: lpxK (CJSA_0767).
(7) 2,3,2'3'-Tetrakis(3-hydroxytetradecanoyl)-D-glucosaminyl-1,6-beta-D-glucosamine 1,4'-bisphosphate <=> 3-Deoxy-D-manno-octulosonyl-lipid IV(A). 2,3,2'3'-Tetrakis(3-hydroxytetradecanoyl)-D-glucosaminyl-1,6-beta-D-glucosamine 1,4'-bisphosphate + CMP-3-deoxy-D-manno-octulosonate <=> 3-Deoxy-D-manno-octulosonyl-lipid IV(A) + CMP (R04658, EC 2.4.99.12). Catalysed by 3-deoxy-D-manno-octulosonic-acid transferase: kdtA (CJSA_0671).
(8) 3-Deoxy-D-manno-octulosonyl-lipid IV(A) <=> KDO2-lipid IVA. 3-Deoxy-D-manno-octulosonyl-lipid IV(A) + CMP-3-deoxy-D-manno-octulosonate <=> KDO2-lipid IVA + CMP (R05074, EC 2.4.99.13). Catalysed by 3-deoxy-D-manno-octulosonic-acid transferase: kdtA.
(9) KDO2-lipid IVA <=> Lauroyl-KDO2-lipid IV(A). Dodecanoyl-[acyl-carrier protein] + KDO2-lipid IVA <=> Lauroyl-KDO2-lipid IV(A) + Acyl-carrier protein (R05146, EC 2.3.1.241). Catalysed by Kdo2-lipid IVA lauroyltransferase/acyltransferase: htrB (CJSA_1076).
(10) Lauroyl-KDO2-lipid IV(A) <=> KDO2-lipid A. Reaction R05075. No gene is listed for this step.

## Reaction sequence 44 (genes listed for only part of it)
(1) GTP <=> 2,5-Diamino-6-(5-phospho-D-ribosylamino)pyrimidin-4(3H)-one. GTP + 4 H2O <=> Formate + 2,5-Diamino-6-(5-phospho-D-ribosylamino)pyrimidin-4(3H)-one + 2 Orthophosphate (R00425, EC 3.5.4.25). Catalysed by GTP cyclohydrolase II: ribA (CJSA_0939); 3,4-dihydroxy 2-butanone 4-phosphate synthase / GTP cyclohydrolase II: ribB (CJSA_0540).
(2) 2,5-Diamino-6-(5-phospho-D-ribosylamino)pyrimidin-4(3H)-one <=> 5-Amino-6-(5'-phosphoribosylamino)uracil. 2,5-Diamino-6-(5-phospho-D-ribosylamino)pyrimidin-4(3H)-one + H2O <=> 5-Amino-6-(5'-phosphoribosylamino)uracil + Ammonia (R03459, EC 3.5.4.26). Catalysed by diaminohydroxyphosphoribosylaminopyrimidine deaminase / 5-amino-6-(5-phosphoribosylamino)uracil reductase: ribD (CJSA_1534).
(3) 5-Amino-6-(5'-phosphoribosylamino)uracil <=> 5-Amino-6-(5'-phospho-D-ribitylamino)uracil. 5-Amino-6-(5'-phospho-D-ribitylamino)uracil + NADP+ <=> 5-Amino-6-(5'-phosphoribosylamino)uracil + NADPH + H+ (R03458, EC 1.1.1.193). Catalysed by diaminohydroxyphosphoribosylaminopyrimidine deaminase / 5-amino-6-(5-phosphoribosylamino)uracil reductase: ribD.
(4) 5-Amino-6-(5'-phospho-D-ribitylamino)uracil <=> 5-Amino-6-(1-D-ribitylamino)uracil. Reaction R07280. No gene is listed for this step.
(5) New starting compound: D-Ribulose 5-phosphate <=> L-3,4-Dihydroxybutan-2-one 4-phosphate. D-Ribulose 5-phosphate <=> L-3,4-Dihydroxybutan-2-one 4-phosphate + Formate (R07281, EC 4.1.99.12). Catalysed by 3,4-dihydroxy 2-butanone 4-phosphate synthase / GTP cyclohydrolase II: ribB.
(6) 5-Amino-6-(1-D-ribitylamino)uracil + L-3,4-Dihydroxybutan-2-one 4-phosphate <=> 6,7-Dimethyl-8-(D-ribityl)lumazine. 5-Amino-6-(1-D-ribitylamino)uracil + L-3,4-Dihydroxybutan-2-one 4-phosphate <=> 6,7-Dimethyl-8-(D-ribityl)lumazine + 2 H2O + Orthophosphate (R04457, EC 2.5.1.78). Catalysed by 6,7-dimethyl-8-ribityllumazine synthase: ribH (CJSA_0356).
(7) 6,7-Dimethyl-8-(D-ribityl)lumazine <=> Riboflavin. 2 6,7-Dimethyl-8-(D-ribityl)lumazine <=> Riboflavin + 5-Amino-6-(1-D-ribitylamino)uracil (R00066, EC 2.5.1.9). Catalysed by riboflavin synthase: ribE (CJSA_1156).
(8) Riboflavin <=> FMN. ATP + Riboflavin <=> ADP + FMN (R00549, EC 2.7.1.26). Catalysed by riboflavin kinase / FMN adenylyltransferase: ribF (CJSA_0557).
(9) FMN <=> FAD. ATP + FMN <=> Diphosphate + FAD (R00161, EC 2.7.7.2). Catalysed by riboflavin kinase / FMN adenylyltransferase: ribF.

## Reaction sequence 45 (genes listed for only part of it)
(1) alpha-D-Glucose <=> alpha-D-Glucose 6-phosphate. Reaction R01786 or R02189 or R09085. No gene is listed for this step.
(2) alpha-D-Glucose 6-phosphate <=> D-Fructose 6-phosphate (R13199, EC 5.3.1.9). Catalysed by glucose-6-phosphate isomerase: pgi (CJSA_1451).
(3) D-Fructose 6-phosphate <=> D-Fructose 1,6-bisphosphate. Reaction R00756 or R05805. No gene is listed for this step.
(4) D-Fructose 1,6-bisphosphate <=> Glycerone phosphate + D-Glyceraldehyde 3-phosphate. Reaction R01068 (fba), as in step 7 of reaction sequence 8.
(5) Glycerone phosphate <=> D-Glyceraldehyde 3-phosphate. Reaction R01015 (tpiA), as in step 6 of reaction sequence 8.
(6) D-Glyceraldehyde 3-phosphate <=> 3-Phospho-D-glyceroyl phosphate. Reaction R01061 (gapA), as in step 5 of reaction sequence 8.
(7) 3-Phospho-D-glyceroyl phosphate <=> 3-Phospho-D-glycerate. Reaction R01512 (pgk), as in step 4 of reaction sequence 8.
(8) 3-Phospho-D-glycerate <=> 2-Phospho-D-glycerate. Reaction R01518 (pgm), as in step 3 of reaction sequence 8.
(9) 2-Phospho-D-glycerate <=> Phosphoenolpyruvate. Reaction R00658 (eno), as in step 2 of reaction sequence 8.
(10) Phosphoenolpyruvate <=> Pyruvate. ATP + Pyruvate <=> ADP + Phosphoenolpyruvate (R00200, EC 2.7.1.40). Catalysed by pyruvate kinase: pyk (CJSA_0365).

## Reaction sequence 46 (genes listed for only part of it)
(1) D-Glyceraldehyde 3-phosphate + Pyruvate <=> 1-Deoxy-D-xylulose 5-phosphate. Pyruvate + D-Glyceraldehyde 3-phosphate <=> 1-Deoxy-D-xylulose 5-phosphate + CO2 (R05636, EC 2.2.1.7). Catalysed by 1-deoxy-D-xylulose-5-phosphate synthase: dxs (CJSA_0295).
(2) 1-Deoxy-D-xylulose 5-phosphate <=> 2-C-Methyl-D-erythritol 4-phosphate. 2-C-Methyl-D-erythritol 4-phosphate + NADP+ <=> 1-Deoxy-D-xylulose 5-phosphate + NADPH + H+ (R05688, EC 1.1.1.267). Catalysed by 1-deoxy-D-xylulose-5-phosphate reductoisomerase: dxr (CJSA_1281).
(3) 2-C-Methyl-D-erythritol 4-phosphate <=> 4-(Cytidine 5'-diphospho)-2-C-methyl-D-erythritol. 2-C-Methyl-D-erythritol 4-phosphate + CTP <=> 4-(Cytidine 5'-diphospho)-2-C-methyl-D-erythritol + Diphosphate (R05633, EC 2.7.7.60). Catalysed by 2-C-methyl-D-erythritol 4-phosphate cytidylyltransferase / 2-C-methyl-D-erythritol 2,4-cyclodiphosphate synthase: ispDF (CJSA_1519).
(4) 4-(Cytidine 5'-diphospho)-2-C-methyl-D-erythritol <=> 2-Phospho-4-(cytidine 5'-diphospho)-2-C-methyl-D-erythritol. 4-(Cytidine 5'-diphospho)-2-C-methyl-D-erythritol + ATP <=> 2-Phospho-4-(cytidine 5'-diphospho)-2-C-methyl-D-erythritol + ADP (R05634, EC 2.7.1.148). Catalysed by 4-diphosphocytidyl-2-C-methyl-D-erythritol kinase: CJSA_1046.
(5) 2-Phospho-4-(cytidine 5'-diphospho)-2-C-methyl-D-erythritol <=> 2-C-Methyl-D-erythritol 2,4-cyclodiphosphate. 2-Phospho-4-(cytidine 5'-diphospho)-2-C-methyl-D-erythritol <=> 2-C-Methyl-D-erythritol 2,4-cyclodiphosphate + CMP (R05637, EC 4.6.1.12). Catalysed by 2-C-methyl-D-erythritol 4-phosphate cytidylyltransferase / 2-C-methyl-D-erythritol 2,4-cyclodiphosphate synthase: ispDF.
(6) 2-C-Methyl-D-erythritol 2,4-cyclodiphosphate <=> 1-Hydroxy-2-methyl-2-butenyl 4-diphosphate. 2-C-Methyl-D-erythritol 2,4-cyclodiphosphate + 2 Reduced ferredoxin <=> 1-Hydroxy-2-methyl-2-butenyl 4-diphosphate + H2O + 2 Oxidized ferredoxin (R08689, EC 1.17.7.1). Catalysed by (E)-4-hydroxy-3-methylbut-2-enyl-diphosphate synthase: ispG (CJSA_0650). Alternatively: 1-Hydroxy-2-methyl-2-butenyl 4-diphosphate + H2O + Oxidized flavodoxin <=> 2-C-Methyl-D-erythritol 2,4-cyclodiphosphate + Reduced flavodoxin (R10859, EC 1.17.7.3). Catalysed by (E)-4-hydroxy-3-methylbut-2-enyl-diphosphate synthase: ispG.
(7) 1-Hydroxy-2-methyl-2-butenyl 4-diphosphate <=> Isopentenyl diphosphate. 1-Hydroxy-2-methyl-2-butenyl 4-diphosphate + 2 Reduced ferredoxin + 2 H+ <=> Isopentenyl diphosphate + 2 Oxidized ferredoxin + H2O (R05884, EC 1.17.7.4). Catalysed by 4-hydroxy-3-methylbut-2-en-1-yl diphosphate reductase: ispH (CJSA_0840).
(8) Isopentenyl diphosphate <=> Dimethylallyl diphosphate. Reaction R01123. No gene is listed for this step.

## Reaction sequence 47 (genes listed for only part of it)
(1) Sulfur-carrier protein <=> Adenylyl-[sulfur-carrier protein]. Sulfur-carrier protein + ATP <=> Adenylyl-[sulfur-carrier protein] + Diphosphate (R07459, EC 2.7.7.73). Catalysed by sulfur carrier protein ThiS adenylyltransferase: moeB (CJSA_0989).
(2) Adenylyl-[sulfur-carrier protein] <=> Thiocarboxy-[sulfur-carrier protein]. Reaction R07461. No gene is listed for this step.
(3) New starting compound: L-Tyrosine <=> Iminoglycine. L-Tyrosine + S-Adenosyl-L-methionine + Reduced acceptor <=> Iminoglycine + 4-Cresol + 5'-Deoxyadenosine + L-Methionine + Acceptor (R10246, EC 4.1.99.19). Catalysed by 2-iminoacetate synthase: thiH (CJSA_0987).
(4) 1-Deoxy-D-xylulose 5-phosphate + Iminoglycine + Thiocarboxy-[sulfur-carrier protein] <=> 2-[(2R,5Z)-2-Carboxy-4-methylthiazol-5(2H)-ylidene]ethyl phosphate. 1-Deoxy-D-xylulose 5-phosphate + Iminoglycine + Thiocarboxy-[sulfur-carrier protein] <=> 2-[(2R,5Z)-2-Carboxy-4-methylthiazol-5(2H)-ylidene]ethyl phosphate + Sulfur-carrier protein + 2 H2O (R10247, EC 2.8.1.10). Catalysed by thiazole synthase: thiG (CJSA_0988).
(5) 2-[(2R,5Z)-2-Carboxy-4-methylthiazol-5(2H)-ylidene]ethyl phosphate <=> 2-(2-Carboxy-4-methylthiazol-5-yl)ethyl phosphate. Reaction R09977. No gene is listed for this step.
(6) New starting compound: Aminoimidazole ribotide <=> 4-Amino-2-methyl-5-(phosphooxymethyl)pyrimidine. Aminoimidazole ribotide + S-Adenosyl-L-methionine <=> 4-Amino-2-methyl-5-(phosphooxymethyl)pyrimidine + 5'-Deoxyadenosine + L-Methionine + Formate + CO (R03472, EC 4.1.99.17). Catalysed by phosphomethylpyrimidine synthase: thiC (CJSA_0423).
(7) 4-Amino-2-methyl-5-(phosphooxymethyl)pyrimidine <=> 4-Amino-5-hydroxymethyl-2-methylpyrimidine diphosphate. ATP + 4-Amino-2-methyl-5-(phosphooxymethyl)pyrimidine <=> ADP + 4-Amino-5-hydroxymethyl-2-methylpyrimidine diphosphate (R04509, EC 2.7.4.7). Catalysed by hydroxymethylpyrimidine/phosphomethylpyrimidine kinase: thiD (CJSA_1024).
(8) 4-Amino-5-hydroxymethyl-2-methylpyrimidine diphosphate + 2-(2-Carboxy-4-methylthiazol-5-yl)ethyl phosphate <=> Thiamin monophosphate. 4-Amino-5-hydroxymethyl-2-methylpyrimidine diphosphate + 2-(2-Carboxy-4-methylthiazol-5-yl)ethyl phosphate <=> Thiamin monophosphate + Diphosphate + CO2 (R10712, EC 2.5.1.3). Catalysed by thiamine-phosphate pyrophosphorylase: CJSA_0986, thiE (CJSA_1023).
(9) Thiamin monophosphate <=> Thiamin diphosphate. ATP + Thiamin monophosphate <=> ADP + Thiamin diphosphate (R00617, EC 2.7.4.16). Catalysed by thiamine-monophosphate kinase: thiL (CJSA_1382).

## Reaction sequence 48 (genes listed for only part of it)
(1) L-Aspartate <=> 4-Phospho-L-aspartate. Reaction R00480 (lysC), as in step 1 of reaction sequence 4.
(2) 4-Phospho-L-aspartate <=> L-Aspartate 4-semialdehyde. Reaction R02291 (asd), as in step 2 of reaction sequence 4.
(3) L-Aspartate 4-semialdehyde <=> L-Homoserine. Reaction R01773 (hom), as in step 3 of reaction sequence 14. Alternatively: Reaction R01775 (hom), as in step 3 of reaction sequence 14.
(4) L-Homoserine <=> O-Succinyl-L-homoserine. Reaction R01777. No gene is listed for this step.
(5) O-Succinyl-L-homoserine <=> L-Cystathionine. Reaction R03260. No gene is listed for this step.
(6) From the product of step 3: L-Homoserine <=> O-Phospho-L-homoserine. Reaction R01771 (thrB), as in step 4 of reaction sequence 14.
(7) O-Phospho-L-homoserine <=> L-Cystathionine. Reaction R13363. No gene is listed for this step.
(8) L-Cystathionine <=> L-Homocysteine. L-Cystathionine + H2O <=> L-Homocysteine + Ammonia + Pyruvate (R01286, EC 4.4.1.13). Catalysed by cysteine-S-conjugate beta-lyase: metC (CJSA_1325).
(9) L-Homocysteine <=> L-Methionine. 5-Methyltetrahydropteroyltri-L-glutamate + L-Homocysteine <=> Tetrahydropteroyltri-L-glutamate + L-Methionine (R04405, EC 2.1.1.14). Catalysed by 5-methyltetrahydropteroyltriglutamate--homocysteine methyltransferase: metE (CJSA_1139).

## Reaction sequence 49
(1) L-Glutamine <=> Carbamoyl phosphate. 2 ATP + L-Glutamine + HCO3- + H2O <=> 2 ADP + Orthophosphate + L-Glutamate + Carbamoyl phosphate (R00575, EC 6.3.5.5). Catalysed by carbamoyl-phosphate synthase large subunit: carB (CJSA_0255); carbamoyl-phosphate synthase small subunit: carA (CJSA_1417).
(2) Carbamoyl phosphate <=> N-Carbamoyl-L-aspartate. Carbamoyl phosphate + L-Aspartate <=> Orthophosphate + N-Carbamoyl-L-aspartate (R01397, EC 2.1.3.2). Catalysed by aspartate carbamoyltransferase catalytic subunit: pyrB (CJSA_1040).
(3) N-Carbamoyl-L-aspartate <=> (S)-Dihydroorotate. (S)-Dihydroorotate + H2O <=> N-Carbamoyl-L-aspartate (R01993, EC 3.5.2.3). Catalysed by dihydroorotase: pyrC (CJSA_0236), pyrC2 (CJSA_1133).
(4) (S)-Dihydroorotate <=> Orotate. (S)-Dihydroorotate + Quinone <=> Orotate + Hydroquinone (R01868, EC 1.3.5.2). Catalysed by dihydroorotate dehydrogenase: pyrD (CJSA_0760).
(5) Orotate + 5-Phospho-alpha-D-ribose 1-diphosphate <=> Orotidine 5'-phosphate. Orotidine 5'-phosphate + Diphosphate <=> Orotate + 5-Phospho-alpha-D-ribose 1-diphosphate (R01870, EC 2.4.2.10). Catalysed by orotate phosphoribosyltransferase: pyrE (CJSA_0210).
(6) Orotidine 5'-phosphate <=> UMP. Orotidine 5'-phosphate <=> UMP + CO2 (R00965, EC 4.1.1.23). Catalysed by orotidine-5'-phosphate decarboxylase: pyrF (CJSA_0354).

## Reaction sequence 50 (genes listed for only part of it)
(1) L-Glutamate <=> N-Acetyl-L-glutamate. Acetyl-CoA + L-Glutamate <=> CoA + N-Acetyl-L-glutamate (R00259, EC 2.3.1.1). Catalysed by N-acetylglutamate synthase: CJSA_0202.
(2) N-Acetyl-L-glutamate <=> N-Acetyl-L-glutamate 5-phosphate. ATP + N-Acetyl-L-glutamate <=> ADP + N-Acetyl-L-glutamate 5-phosphate (R02649, EC 2.7.2.8). Catalysed by acetylglutamate kinase: argB (CJSA_0203).
(3) N-Acetyl-L-glutamate 5-phosphate <=> N-Acetyl-L-glutamate 5-semialdehyde. N-Acetyl-L-glutamate 5-semialdehyde + Orthophosphate + NADP+ <=> N-Acetyl-L-glutamate 5-phosphate + NADPH + H+ (R03443, EC 1.2.1.38). Catalysed by N-acetyl-gamma-glutamyl-phosphate reductase: argC (CJSA_0201).
(4) N-Acetyl-L-glutamate 5-semialdehyde <=> N-Acetylornithine. N-Acetylornithine + 2-Oxoglutarate <=> N-Acetyl-L-glutamate 5-semialdehyde + L-Glutamate (R02283, EC 2.6.1.11). Catalysed by acetylornithine/N-succinyldiaminopimelate aminotransferase: argD.
(5) N-Acetylornithine + Carbamoyl phosphate <=> N-Acetyl-L-citrulline. Reaction R07245. No gene is listed for this step.
(6) N-Acetyl-L-citrulline <=> L-Citrulline. Reaction R09107. No gene is listed for this step.
(7) L-Citrulline + L-Aspartate <=> N-(L-Arginino)succinate. Reaction R01954 (argG), as in step 2 of reaction sequence 32.
(8) N-(L-Arginino)succinate <=> L-Arginine + Fumarate. Reaction R01086 (argH), as in step 3 of reaction sequence 32.

## Reaction sequence 51 (genes listed for only part of it)
(1) UDP <=> dUDP. Reaction R02018 (nrdA, nrdF), as in step 7 of reaction sequence 7.
(2) dUDP <=> dUTP. Reaction R02331 (ndk), as in step 8 of reaction sequence 7.
(3) dUTP <=> dUMP. Reaction R02100. No gene is listed for this step.
(4) dUMP <=> dTMP. 5,10-Methylenetetrahydrofolate + dUMP + NADPH + H+ <=> Tetrahydrofolate + dTMP + NADP+ (R06613, EC 2.1.1.148). Catalysed by thymidylate synthase (FAD): thyX (CJSA_0026).
(5) dTMP <=> dTDP. ATP + dTMP <=> ADP + dTDP (R02094, EC 2.7.4.9). Catalysed by dTMP kinase: tmk (CJSA_0722).
(6) dTDP <=> dTTP. ATP + dTDP <=> ADP + dTTP (R02093, EC 2.7.4.6). Catalysed by nucleoside-diphosphate kinase: ndk.

## Reaction sequence 52 (genes listed for only part of it)
(1) L-Valine <=> 3-Methyl-2-oxobutanoic acid. Reaction R01214 (ilvE), as in step 5 of reaction sequence 2.
(2) 3-Methyl-2-oxobutanoic acid <=> 2-Dehydropantoate. 5,10-Methylenetetrahydrofolate + 3-Methyl-2-oxobutanoic acid + H2O <=> Tetrahydrofolate + 2-Dehydropantoate (R01226, EC 2.1.2.11). Catalysed by 3-methyl-2-oxobutanoate hydroxymethyltransferase: panB (CJSA_0272).
(3) 2-Dehydropantoate <=> (R)-Pantoate. Reaction R02472. No gene is listed for this step.
(4) New starting compound: L-Aspartate <=> beta-Alanine. L-Aspartate <=> beta-Alanine + CO2 (R00489, EC 4.1.1.11). Catalysed by aspartate 1-decarboxylase: panD (CJSA_0270).
(5) (R)-Pantoate + beta-Alanine <=> Pantothenate. ATP + (R)-Pantoate + beta-Alanine <=> AMP + Diphosphate + Pantothenate (R02473, EC 6.3.2.1). Catalysed by pantoate--beta-alanine ligase: panC (CJSA_0271).

## Reaction sequence 53 (genes listed for only part of it)
(1) D-Erythrose 4-phosphate <=> 4-Phospho-D-erythronate. Reaction R01825. No gene is listed for this step.
(2) 4-Phospho-D-erythronate <=> 2-Oxo-3-hydroxy-4-phosphobutanoate. Reaction R04210. No gene is listed for this step.
(3) 2-Oxo-3-hydroxy-4-phosphobutanoate <=> O-Phospho-4-hydroxy-L-threonine. O-Phospho-4-hydroxy-L-threonine + 2-Oxoglutarate <=> 2-Oxo-3-hydroxy-4-phosphobutanoate + L-Glutamate (R05085, EC 2.6.1.52). Catalysed by phosphoserine aminotransferase: serC.
(4) O-Phospho-4-hydroxy-L-threonine <=> 2-Amino-3-oxo-4-phosphonooxybutyrate. O-Phospho-4-hydroxy-L-threonine + NAD+ <=> 2-Amino-3-oxo-4-phosphonooxybutyrate + NADH + H+ (R05681, EC 1.1.1.262). Catalysed by 4-hydroxythreonine-4-phosphate dehydrogenase: pdxA (CJSA_1177).
(5) 2-Amino-3-oxo-4-phosphonooxybutyrate <=> 3-Amino-2-oxopropyl phosphate. 2-Amino-3-oxo-4-phosphonooxybutyrate <=> 3-Amino-2-oxopropyl phosphate + CO2 (R07406, EC 1.1.1.262). Catalysed by 4-hydroxythreonine-4-phosphate dehydrogenase: pdxA.
(6) 3-Amino-2-oxopropyl phosphate <=> Pyridoxine phosphate. 3-Amino-2-oxopropyl phosphate + 1-Deoxy-D-xylulose 5-phosphate <=> Pyridoxine phosphate + Orthophosphate + 2 H2O (R05838, EC 2.6.99.2). Catalysed by pyridoxine 5-phosphate synthase: pdxJ (CJSA_1176).
(7) Pyridoxine phosphate <=> Pyridoxal phosphate. Reaction R00278. No gene is listed for this step.

## Reaction sequence 54 (genes listed for only part of it)
(1) AMP <=> IMP. Reaction R00181. No gene is listed for this step.
(2) IMP <=> Inosine. IMP + H2O <=> Inosine + Orthophosphate (R01126, EC 3.1.3.5). Catalysed by 5'/3'-nucleotidase: surE (CJSA_0267).
(3) From the substrate of step 1: AMP <=> Adenosine. AMP + H2O <=> Adenosine + Orthophosphate (R00183, EC 3.1.3.5). Catalysed by 5'/3'-nucleotidase: surE.
(4) Adenosine <=> Inosine. Adenosine + H2O <=> Inosine + Ammonia (R01560, EC 3.5.4.4). Catalysed by purine-nucleoside/S-methyl-5'-thioadenosine phosphorylase / adenosine deaminase: CJSA_1155.
(5) Inosine <=> Hypoxanthine. Inosine + Orthophosphate <=> Hypoxanthine + alpha-D-Ribose 1-phosphate (R01863, EC 2.4.2.1). Catalysed by purine-nucleoside/S-methyl-5'-thioadenosine phosphorylase / adenosine deaminase: CJSA_1155.
(6) Hypoxanthine <=> Xanthine. Reaction R01768 or R01769. No gene is listed for this step.
(7) Xanthine <=> Urate. Reaction R02103 or R02107. No gene is listed for this step.

## Reaction sequence 55
(1) Chorismate <=> Prephenate (R01715, EC 5.4.99.5). Catalysed by chorismate mutase / prephenate dehydratase: pheA (CJSA_0290).
(2) Prephenate <=> 3-(4-Hydroxyphenyl)pyruvate. Prephenate + NAD+ <=> 3-(4-Hydroxyphenyl)pyruvate + CO2 + NADH + H+ (R01728, EC 1.3.1.12). Catalysed by prephenate dehydrogenase: tyrA (CJSA_0121).
(3) 3-(4-Hydroxyphenyl)pyruvate <=> L-Tyrosine. L-Tyrosine + 2-Oxoglutarate <=> 3-(4-Hydroxyphenyl)pyruvate + L-Glutamate (R00734, EC 2.6.1.1, 2.6.1.9). Catalysed by aspartate aminotransferase: aspB (CJSA_0718); histidinol-phosphate aminotransferase: hisC.

## Reaction sequence 56
(1) Dimethylallyl diphosphate + Isopentenyl diphosphate <=> Geranyl diphosphate. Dimethylallyl diphosphate + Isopentenyl diphosphate <=> Diphosphate + Geranyl diphosphate (R01658, EC 2.5.1.1). Catalysed by geranylgeranyl diphosphate synthase, type II: ispA (CJSA_1556).
(2) Geranyl diphosphate + Isopentenyl diphosphate <=> trans,trans-Farnesyl diphosphate. Geranyl diphosphate + Isopentenyl diphosphate <=> Diphosphate + trans,trans-Farnesyl diphosphate (R02003, EC 2.5.1.10). Catalysed by geranylgeranyl diphosphate synthase, type II: ispA.
(3) trans,trans-Farnesyl diphosphate + Isopentenyl diphosphate <=> Geranylgeranyl diphosphate. trans,trans-Farnesyl diphosphate + Isopentenyl diphosphate <=> Diphosphate + Geranylgeranyl diphosphate (R02061, EC 2.5.1.29). Catalysed by geranylgeranyl diphosphate synthase, type II: ispA.

## Reaction sequence 57 (genes listed for only part of it)
(1) Tetrahydrofolate <=> 5,10-Methylenetetrahydrofolate. 5,10-Methylenetetrahydrofolate + Glycine + H2O <=> Tetrahydrofolate + L-Serine (R00945, EC 2.1.2.1). Catalysed by glycine hydroxymethyltransferase: glyA (CJSA_0375).
(2) 5,10-Methylenetetrahydrofolate <=> 5,10-Methenyltetrahydrofolate. 5,10-Methylenetetrahydrofolate + NADP+ <=> 5,10-Methenyltetrahydrofolate + NADPH (R01220, EC 1.5.1.5). Catalysed by methylenetetrahydrofolate dehydrogenase (NADP+) / methenyltetrahydrofolate cyclohydrolase: folD (CJSA_0810).
(3) 5,10-Methenyltetrahydrofolate <=> 10-Formyltetrahydrofolate. 5,10-Methenyltetrahydrofolate + H2O <=> 10-Formyltetrahydrofolate + H+ (R01655, EC 3.5.4.9). Catalysed by methylenetetrahydrofolate dehydrogenase (NADP+) / methenyltetrahydrofolate cyclohydrolase: folD.
(4) 10-Formyltetrahydrofolate <=> Tetrahydrofolate. Reaction R00943. No gene is listed for this step.

## Reaction sequence 58 (genes listed for only part of it)
(1) Pyruvate <=> (R)-2-Methylmalate. Reaction R07399. No gene is listed for this step.

This pathway is Metabolic pathways - Campylobacter jejuni subsp. jejuni IA3902.
KEGG pathway cji01100
